Limonene and pinene degradation in Escherichia coli O18:K1:H7 (strain IHE3034 / ExPEC)
Subsystem of Path2Models BMID000000142367, a genome-scale metabolic model of Escherichia coli O18:K1:H7 (strain IHE3034 / ExPEC). It holds 2 reactions and 2 genes.
The model assigns no subsystems; reactions are grouped by the KEGG pathway of their KEGG reaction, so a group may be only a fragment of its pathway. Arrows are two-way because the pipeline did not curate directions.

reaction | equation | compartment | EC | gene rule | PMID
trans-2-Methyl-5-isopropylhexa-2,5-dienoyl-CoA hydro-lyase | 3-Hydroxy-2,6-dimethyl-5-methylene-heptanoyl-CoA <-> trans-2-Methyl-5-isopropylhexa-2,5-dienoyl-CoA + H2O | intracellular | 4.2.1.17 | ECOK1_2622 or ECOK1_4315 | -
cis-2-Methyl-5-isopropylhexa-2,5-dienoyl-CoA hydro-lyase | 3-Hydroxy-2,6-dimethyl-5-methylene-heptanoyl-CoA <-> cis-2-Methyl-5-isopropylhexa-2,5-dienoyl-CoA + H2O | intracellular | 4.2.1.17 | ECOK1_2622 or ECOK1_4315 | -